1640515.0 (lanl/friendlyNets): Lysine biosynthesis
Organism: Candidatus Sysuimicrobiota bacterium CSP1-3
13 reactions and 9 genes.
The model file names no subsystems; reactions are grouped by the subsystem or pathway that their identifiers have in BiGG, VMH, KEGG or MetaCyc, so a group may be only a fragment of its pathway.

- N-Succinyl-L-2,6-diaminopimelate + H2O ⇌ Succinate + LL-2,6-Diaminopimelate in the cytosol. N-Succinyl-LL-2,6-diaminoheptanedioate amidohydrolase (EC 3.5.1.18), encoded by KRT77907.1 or KRT77936.1.
- LL-2,6-Diaminopimelate ⇌ meso-2,6-Diaminopimelate in the cytosol. LL-2,6-Diaminoheptanedioate 2-epimerase (EC 5.1.1.7), encoded by KRT76618.1.
- UDP-N-acetylmuramoyl-L-alanyl-D-glutamate + ATP + meso-2,6-Diaminopimelate → UDP-N-acetylmuramoyl-L-alanyl-D-gamma-glutamyl-meso-2-6-diaminopimelate + ADP + Phosphate + H+ in the cytosol. UDP-N-acetylmuramoyl-L-alanyl-D-glutamate:(L)-meso-2,6-diaminoheptanedioate gamma-ligase (ADP-forming) (EC 6.3.2.13), encoded by KRT77128.1.
- ATP + Ala-Ala + UDP-N-acetylmuramoyl-L-alanyl-D-gamma-glutamyl-meso-2-6-diaminopimelate → ADP + Phosphate + H+ + UDP-N-acetylmuramoyl-L-alanyl-D-glutamyl-6-carboxy-L-lysyl-D-alanyl- D-alanine in the cytosol. UDP-N-acetylmuramoyl-L-alanyl-D-glutamyl-meso-2,6-diaminoheptanedioate:D-alanyl-D-alanine ligase(ADP-forming) (EC 6.3.2.10, 6.3.2.15), encoded by KRT77129.1.
- H+ + meso-2,6-Diaminopimelate → L-Lysine + CO2 in the cytosol. meso-2,6-diaminoheptanedioate carboxy-lyase (L-lysine-forming) (EC 4.1.1.20), encoded by KRT77286.1.
- Pyruvate + L-Aspartate4-semialdehyde ⇌ (2S,4S)-4-Hydroxy-2,3,4,5-tetrahydrodipicolinate + H2O + H+ in the cytosol. L-aspartate-4-semialdehyde hydro-lyase [adding pyruvate and cyclizing; (2S,4S)-4-hydroxy-2,3,4,5-tetrahydrodipicolinate-forming] (EC 4.3.3.7), encoded by KRT77885.1 or KRT76542.1.
- H2O + NADP + tetrahydrodipicolinate ⇌ NADPH + H+ + (2S,4S)-4-Hydroxy-2,3,4,5-tetrahydrodipicolinate in the cytosol. 2,3,4,5-tetrahydrodipicolinate:NADP+ 4-oxidoreductase, encoded by KRT76537.1.
- H2O + NAD + tetrahydrodipicolinate ⇌ NADH + H+ + (2S,4S)-4-Hydroxy-2,3,4,5-tetrahydrodipicolinate in the cytosol. 2,3,4,5-tetrahydrodipicolinate:NAD+ 4-oxidoreductase (EC 1.17.1.8), encoded by KRT76537.1.
- L-2-Amino-6-oxopimelate → H2O + H+ + tetrahydrodipicolinate in the cytosol. rxn03012 (EC 3.5.99.-), no gene assigned.
- tetrahydrodipicolinate + NADP ⇌ NADPH + H+ + Dihydrodipicolinate in the cytosol. 2,3,4,5-Tetrahydrodipicolinate:NADP+ oxidoreductase (EC 1.3.1.26), encoded by KRT76537.1.
- H2O + Acetyl-CoA + tetrahydrodipicolinate → CoA + L-2-Acetamido-6-oxopimelate in the cytosol. Acetyl-CoA:L-2,3,4,5-tetrahydrodipicolinate N2-acetyltransferase (EC 2.3.1.89), no gene assigned.
- L-2-Acetamido-6-oxopimelate + L-Glutamate → N-acetyl-LL-2,6-diaminopimelate + 2-Oxoglutarate in the cytosol. Acetyl-L,L-diaminopimelate aminotransferase (EC 2.6.1.-), no gene assigned.
- H2O + N-acetyl-LL-2,6-diaminopimelate → Acetate + LL-2,6-Diaminopimelate in the cytosol. N6-Acetyl-LL-2,6-diaminoheptanedioate amidohydrolase (EC 3.5.1.47), no gene assigned.

Genes: KRT76618.1, KRT77128.1, KRT77286.1, KRT77129.1, KRT76537.1, KRT77907.1, KRT77936.1, KRT77885.1, KRT76542.1